formaldehyde assimilation I (serine pathway) in Thalassiosira pseudonana
Subsystem of phaeogem Thalassiosira pseudonana, a genome-scale metabolic model of Thalassiosira pseudonana. It holds 8 reactions and 27 genes.

1. glycerate kinase
   D-glycerate + ATP → H+ + 2-phospho-D-glycerate + ADP  (cytosol)
   Genes: (THAPSDRAFT_261750) or (THAPSDRAFT_1727)

2. enolase
   2-phospho-D-glycerate ⇌ phosphoenolpyruvate + H2O  (cytosol)
   Genes: (THAPSDRAFT_40391) or (THAPSDRAFT_40771)

3. phosphoenolpyruvate carboxylase
   phosphoenolpyruvate + hydrogencarbonate → phosphate + oxaloacetate  (cytosol)
   Genes: (THAPSDRAFT_268546 and THAPSDRAFT_34543) or (THAPSDRAFT_21725)

4. cytosolic malate dehydrogenase
   (S)-malate + NAD+ ⇌ oxaloacetate + NADH + H+  (cytosol)
   Genes: (THAPS_41425) or (THAPS_6835) or (THAPSDRAFT_20726) or (THAPSDRAFT_19541) or (THAPSDRAFT_25953)

5. phosphoglycerate mutase
   2-phospho-D-glycerate ⇌ 3-phospho-D-glycerate  (cytosol)
   Genes: (THAPSDRAFT_28350) or (THAPSDRAFT_17735) or (THAPSDRAFT_260919 and THAPSDRAFT_263035) or (THAPSDRAFT_30986) or (THAPSDRAFT_11225) or (THAPSDRAFT_260919) or (THAPSDRAFT_27850) or (THAPSDRAFT_263397) or (THAPSDRAFT_17651) or (THAPSDRAFT_1302) or (THAPSDRAFT_263035) or (THAPSDRAFT_264296)

6. serine hydroxymethyltransferase
   L-serine + a tetrahydrofolate ⇌ glycine + a 5,10-methylenetetrahydrofolate + H2O  (cytosol)
   Genes: (THAPSDRAFT_26031) or (THAPS_269942) or (THAPSDRAFT_26031 and THAPSDRAFT_26190) or (THAPSDRAFT_36208)

7. hydroxypyruvate reductase-like protein
   D-glycerate + NAD(P)+ ⇌ hydroxypyruvate + NAD(P)H + H+  (cytosol)
   Genes: THAPSDRAFT_261750

8. formaldehyde thf binding
   formaldehyde + a tetrahydrofolate → a 5,10-methylenetetrahydrofolate + H2O  (cytosol)